Valine, leucine and isoleucine degradation - Escherichia coli O104:H4 2009EL-2071 (EAEC)
KEGG pathway eso00280
Organism: Escherichia coli O104:H4 2009EL-2071 (EAEC) (Prokaryotes > Bacteria > Enterobacteria > Escherichia)
Derived from the reference map by orthology, which does not show that the pathway is active here.
Class: Metabolism > Amino acid metabolism

[Reactions]
  L-Leucine <=> 4-Methyl-2-oxopentanoate. L-Leucine + 2-Oxoglutarate <=> 4-Methyl-2-oxopentanoate + L-Glutamate (R01090, EC 2.6.1.42). Catalysed by branched-chain amino acid aminotransferase: O3O_00325.
  Enzyme N6-(dihydrolipoyl)lysine => Enzyme N6-(lipoyl)lysine. Enzyme N6-(dihydrolipoyl)lysine + NAD+ <=> Enzyme N6-(lipoyl)lysine + NADH + H+ (R07618, EC 1.8.1.4). Catalysed by dihydrolipoyl dehydrogenase: O3O_04400.
  (R)-Methylmalonyl-CoA <=> Succinyl-CoA (R00833, EC 5.4.99.2). Catalysed by methylmalonyl-CoA mutase: O3O_20765, O3O_20760.
  2-Methylbut-2-enoyl-CoA => (2S,3S)-3-Hydroxy-2-methylbutanoyl-CoA. (2S,3S)-3-Hydroxy-2-methylbutanoyl-CoA <=> 2-Methylbut-2-enoyl-CoA + H2O (R04204, EC 4.2.1.17). Catalysed by enoyl-CoA hydratase: O3O_12125; 3-hydroxyacyl-CoA dehydrogenase / enoyl-CoA hydratase / 3-hydroxybutyryl-CoA epimerase: fadJ (O3O_17845); 3-hydroxyacyl-CoA dehydrogenase / enoyl-CoA hydratase / 3-hydroxybutyryl-CoA epimerase / enoyl-CoA isomerase: fadB (O3O_00700).
  (2S,3S)-3-Hydroxy-2-methylbutanoyl-CoA <=> 2-Methylacetoacetyl-CoA. (2S,3S)-3-Hydroxy-2-methylbutanoyl-CoA + NAD+ <=> 2-Methylacetoacetyl-CoA + NADH + H+ (R04203, EC 1.1.1.35). Catalysed by 3-hydroxyacyl-CoA dehydrogenase / enoyl-CoA hydratase / 3-hydroxybutyryl-CoA epimerase: fadJ; 3-hydroxyacyl-CoA dehydrogenase / enoyl-CoA hydratase / 3-hydroxybutyryl-CoA epimerase / enoyl-CoA isomerase: fadB.
  2-Methylacetoacetyl-CoA => Propanoyl-CoA + Acetyl-CoA. Propanoyl-CoA + Acetyl-CoA <=> CoA + 2-Methylacetoacetyl-CoA (R00927, EC 2.3.1.16). Catalysed by acetyl-CoA acyltransferase: fadI (O3O_17850), fadA (O3O_00695).
  Acetyl-CoA <=> Acetoacetyl-CoA. 2 Acetyl-CoA <=> CoA + Acetoacetyl-CoA (R00238, EC 2.3.1.16, 2.3.1.9). Catalysed by acetyl-CoA C-acetyltransferase: O3O_20360; acetyl-CoA acyltransferase: fadI, fadA.
  2-Methylprop-2-enoyl-CoA => (S)-3-Hydroxyisobutyryl-CoA. 2-Methylprop-2-enoyl-CoA + H2O <=> (S)-3-Hydroxyisobutyryl-CoA (R04224, EC 4.2.1.17). Catalysed by enoyl-CoA hydratase: O3O_12125; 3-hydroxyacyl-CoA dehydrogenase / enoyl-CoA hydratase / 3-hydroxybutyryl-CoA epimerase: fadJ; 3-hydroxyacyl-CoA dehydrogenase / enoyl-CoA hydratase / 3-hydroxybutyryl-CoA epimerase / enoyl-CoA isomerase: fadB.
  3-Methylcrotonyl-CoA <=> 3-Hydroxyisovaleryl-CoA. 3-Hydroxyisovaleryl-CoA <=> 3-Methylcrotonyl-CoA + H2O (R04137, EC 4.2.1.17). Catalysed by enoyl-CoA hydratase: O3O_12125; 3-hydroxyacyl-CoA dehydrogenase / enoyl-CoA hydratase / 3-hydroxybutyryl-CoA epimerase: fadJ; 3-hydroxyacyl-CoA dehydrogenase / enoyl-CoA hydratase / 3-hydroxybutyryl-CoA epimerase / enoyl-CoA isomerase: fadB.
  L-Valine <=> 3-Methyl-2-oxobutanoic acid. L-Valine + 2-Oxoglutarate <=> 3-Methyl-2-oxobutanoic acid + L-Glutamate (R01214, EC 2.6.1.42). Catalysed by branched-chain amino acid aminotransferase: O3O_00325.
  L-Isoleucine <=> (S)-3-Methyl-2-oxopentanoic acid. L-Isoleucine + 2-Oxoglutarate <=> (S)-3-Methyl-2-oxopentanoic acid + L-Glutamate (R02199, EC 2.6.1.42). Catalysed by branched-chain amino acid aminotransferase: O3O_00325.
  L-3-Aminoisobutanoate <=> (S)-Methylmalonate semialdehyde. L-3-Aminoisobutanoate + 2-Oxoglutarate <=> (S)-Methylmalonate semialdehyde + L-Glutamate (R04188, EC 2.6.1.22). Catalysed by 4-aminobutyrate aminotransferase / (S)-3-amino-2-methylpropionate transaminase / 5-aminovalerate transaminase: O3O_19405.
